One subsystem of iHsaEC21_CLEAN_with_HMPV_VBOF (MSBIDynamics/HMPV-Host-VBOF), a genome-scale metabolic model of an organism or community that the file does not name: 4 reactions and 7 genes.
The model file names no subsystems; reactions are grouped by the subsystem or pathway that their identifiers have in BiGG, VMH, KEGG or MetaCyc, so a group may be only a fragment of its pathway.

1. 2.4.2.26-RXN
   a [protein]-L-serine + UDP-alpha-D-xylose ⇌ a 3-O-(beta-D-xylosyl)-L-seryl-[protein] + UDP + H+  (CCO-CYTOSOL)
   Genes: XYLT1 [HS02509] or XYLT2 [HS00371]

2. 2.4.1.133-RXN
   a 3-O-(beta-D-xylosyl)-L-seryl-[protein] + UDPgalactose ⇌ a 3-O-[beta-D-galactosyl-(1->4)-beta-D-xylosyl]-L-seryl-[protein] + H+ + UDP  (CCO-CYTOSOL)
   Genes: B4GALT7 [HS00459]

3. 2.4.1.134-RXN
   a 3-O-[beta-D-galactosyl-(1->4)-beta-D-xylosyl]-L-seryl-[protein] + UDPgalactose ⇌ a 3-O-[beta-D-galactosyl-(1->3)-beta-D-galactosyl-(1->4)-beta-D-xylosyl]-L-seryl-[protein] + UDP + H+  (CCO-CYTOSOL)
   Genes: B3GALT6 [HS10991]

4. 2.4.1.135-RXN
   a 3-O-[beta-D-galactosyl-(1->3)-beta-D-galactosyl-(1->4)-beta-D-xylosyl]-L-seryl-[protein] + UDP-D-glucuronate ⇌ a 3-O-[beta-D-GlcA-(1->3)-beta-D-Gal-(1->3)-beta-D-Gal-(1->4)-beta-D-Xyl]-L-seryl-[protein] + UDP + H+  (CCO-CYTOSOL)
   Genes: B3GAT1 [HS03272] or B3GAT3 [HS07624] or B3GAT2 [HS03557]

Genes: B4GALT7, B3GAT1, B3GAT3, B3GAT2, B3GALT6, XYLT1, XYLT2

Subsystem: glycosaminoglycan-protein linkage region biosynthesis